One subsystem of acetateaerobicNH4 (SBRG/MetPath), a genome-scale metabolic model of Escherichia coli str. K-12 substr. MG1655: 332 reactions and 248 genes (part 2 of 2).

reaction | equation | compartment | EC | gene rule | PMID
Na+/myo-inositol symporter (periplasm) | Myo-Inositol [periplasm] + Sodium [periplasm] -> Myo-Inositol [cytosol] + Sodium [cytosol] | several | - | yidK [b3679] | -
Inosine transport in via proton symport (periplasm) | H+ [periplasm] + Inosine [periplasm] -> H+ [cytosol] + Inosine [cytosol] | several | - | nupG [b2964] | -
Inosine transport in via proton symport (periplasm) | H+ [periplasm] + Inosine [periplasm] <-> H+ [cytosol] + Inosine [cytosol] | several | - | xapB [b2406] | -
Isethionate transport via ABC system (periplasm) | ATP [cytosol] + H2O [cytosol] + Isethionic acid [periplasm] -> ADP [cytosol] + H+ [cytosol] + Isethionic acid [cytosol] + Phosphate [cytosol] | several | - | (tauA [b0365] and tauB [b0366] and tauC [b0367]) or (ssuA [b0936] and ssuB [b0933] and ssuC [b0934]) | -
KDO(2)-lipid IV A transport via ABC system (periplasm) | ATP [cytosol] + H2O [cytosol] + KDO(2)-lipid IV(A) [cytosol] -> ADP [cytosol] + H+ [cytosol] + Phosphate [cytosol] + KDO(2)-lipid IV(A) [periplasm] | several | - | msbA [b0914] | -
L-lactate reversible transport via proton symport (periplasm) | H+ [periplasm] + L-Lactate [periplasm] <-> H+ [cytosol] + L-Lactate [cytosol] | several | - | lldP [b3603] or glcA [b2975] | -
L-alanyl-D-glutamate transport in via proton symport (periplasm) | L-alanine-D-glutamate [periplasm] + H+ [periplasm] -> L-alanine-D-glutamate [cytosol] + H+ [cytosol] | several | - | dtpA [b1634] or dtpB [b3496] or dtpC [b4130] or dtpD [b0709] | -
L-alanyl-L-glutamate transport in via proton symport (periplasm) | L-alanine-L-glutamate [periplasm] + H+ [periplasm] -> L-alanine-L-glutamate [cytosol] + H+ [cytosol] | several | - | dtpA [b1634] or dtpB [b3496] or dtpC [b4130] or dtpD [b0709] | -
L-leucine transport via ABC system (periplasm) | ATP [cytosol] + H2O [cytosol] + L-Leucine [periplasm] -> ADP [cytosol] + H+ [cytosol] + L-Leucine [cytosol] + Phosphate [cytosol] | several | - | (livF [b3454] and livG [b3455] and livH [b3457] and livJ [b3460] and livM [b3456]) or (livF [b3454] and livG [b3455] and livH [b3457] and livK [b3458] and livM [b3456]) | -
L-leucine reversible transport via proton symport (periplasm) | H+ [periplasm] + L-Leucine [periplasm] <-> H+ [cytosol] + L-Leucine [cytosol] | several | - | brnQ [b0401] | -
Lipoate transport via proton symport (periplasm) | H+ [periplasm] + Lipoate [periplasm] -> H+ [cytosol] + Lipoate [cytosol] | several | - | - | -
L-Lyxose transport via proton symport (periplasm) | H+ [periplasm] + L-Lyxose [periplasm] -> H+ [cytosol] + L-Lyxose [cytosol] | several | - | rhaT [b3907] | -
D-Malate transport via proton symport (2 H) (periplasm) | 2 H+ [periplasm] + D-Malate [periplasm] -> 2 H+ [cytosol] + D-Malate [cytosol] | several | - | dctA [b3528] | -
Maltohexaose transport via ABC system (periplasm) | ATP [cytosol] + H2O [cytosol] + Maltohexaose [periplasm] -> ADP [cytosol] + H+ [cytosol] + Maltohexaose [cytosol] + Phosphate [cytosol] | several | - | malE [b4034] and malF [b4033] and malG [b4032] and malK [b4035] | -
Maltopentaose transport via ABC system (periplasm) | ATP [cytosol] + H2O [cytosol] + Maltopentaose [periplasm] -> ADP [cytosol] + H+ [cytosol] + Maltopentaose [cytosol] + Phosphate [cytosol] | several | - | malE [b4034] and malF [b4033] and malG [b4032] and malK [b4035] | -
Maltotriose transport via ABC system (periplasm) | ATP [cytosol] + H2O [cytosol] + Maltotriose [periplasm] -> ADP [cytosol] + H+ [cytosol] + Maltotriose [cytosol] + Phosphate [cytosol] | several | 3.6.3 | malE [b4034] and malF [b4033] and malG [b4032] and malK [b4035] | -
Maltotetraose transport via ABC system (periplasm) | ATP [cytosol] + H2O [cytosol] + Maltotetraose [periplasm] -> ADP [cytosol] + H+ [cytosol] + Maltotetraose [cytosol] + Phosphate [cytosol] | several | 3.6.3 | malE [b4034] and malF [b4033] and malG [b4032] and malK [b4035] | -
Maltose transport via ABC system (periplasm) | ATP [cytosol] + H2O [cytosol] + Maltose [periplasm] -> ADP [cytosol] + H+ [cytosol] + Maltose [cytosol] + Phosphate [cytosol] | several | 3.6.3.19 | malE [b4034] and malF [b4033] and malG [b4032] and malK [b4035] | -
Maltose transport via PEP:Pyr PTS (periplasm) | Phosphoenolpyruvate [cytosol] + Maltose [periplasm] -> Maltose 6'-phosphate [cytosol] + Pyruvate [cytosol] | several | - | crr [b2417] and malX [b1621] and ptsH [b2415] and ptsI [b2416] | -
Mannose-6-phosphate transport via phosphate antiport (periplasm) | 2 Phosphate [cytosol] + D-Mannose 6-phosphate [periplasm] -> D-Mannose 6-phosphate [cytosol] + 2 Phosphate [periplasm] | several | - | uhpT [b3666] | -
2-O-alpha-mannosyl-D-glycerate transport via PEP:Pyr PTS (periplasm) | Phosphoenolpyruvate [cytosol] + 2(alpha-D-Mannosyl)-D-glycerate [periplasm] -> 2(alpha-D-Mannosyl-6-phosphate)-D-glycerate [cytosol] + Pyruvate [cytosol] | several | - | mngA [b0731] and ptsH [b2415] and ptsI [b2416] | -
D-mannose transport via PEP:Pyr PTS (periplasm) | Phosphoenolpyruvate [cytosol] + D-Mannose [periplasm] -> D-Mannose 6-phosphate [cytosol] + Pyruvate [cytosol] | several | - | manX [b1817] and manY [b1818] and manZ [b1819] and ptsH [b2415] and ptsI [b2416] | -
Methanol reversible transport via diffusion (periplasm) | Methanol [periplasm] <-> Methanol [cytosol] | several | - | none (spontaneous) | -
D-methionine transport via ABC system (periplasm) | ATP [cytosol] + H2O [cytosol] + D-Methionine [periplasm] -> ADP [cytosol] + H+ [cytosol] + D-Methionine [cytosol] + Phosphate [cytosol] | several | - | metI [b0198] and metN [b0199] and metQ [b0197] | -
L-methionine S-oxide transport via ABC system (periplasm) | ATP [cytosol] + H2O [cytosol] + L-Methionine Sulfoxide [periplasm] -> ADP [cytosol] + H+ [cytosol] + L-Methionine Sulfoxide [cytosol] + Phosphate [cytosol] | several | - | - | -
L-methionine R-oxide transport via ABC system (periplasm) | ATP [cytosol] + H2O [cytosol] + L-methionine-R-sulfoxide [periplasm] -> ADP [cytosol] + H+ [cytosol] + L-methionine-R-sulfoxide [cytosol] + Phosphate [cytosol] | several | - | - | -
L-methionine transport via ABC system (periplasm) | ATP [cytosol] + H2O [cytosol] + L-Methionine [periplasm] -> ADP [cytosol] + H+ [cytosol] + L-Methionine [cytosol] + Phosphate [cytosol] | several | - | metI [b0198] and metN [b0199] and metQ [b0197] | -
S-methylmethionine permease (periplasm) | H+ [periplasm] + S-Methyl-L-methionine [periplasm] -> H+ [cytosol] + S-Methyl-L-methionine [cytosol] | several | - | mmuP [b0260] | -
Mannitol transport via PEP:Pyr PTS (periplasm) | Phosphoenolpyruvate [cytosol] + D-Mannitol [periplasm] -> D-Mannitol 1-phosphate [cytosol] + Pyruvate [cytosol] | several | - | mtlA [b3599] and ptsH [b2415] and ptsI [b2416] | -
Manganese (Mn+2) transport in via proton symport (periplasm) | H+ [periplasm] + Mn2+ [periplasm] -> H+ [cytosol] + Mn2+ [cytosol] | several | - | mntH [b2392] | -
Methanesulfonate transport via ABC system (periplasm) | ATP [cytosol] + H2O [cytosol] + Methanesulfonate [periplasm] -> ADP [cytosol] + H+ [cytosol] + Methanesulfonate [cytosol] + Phosphate [cytosol] | several | - | ssuA [b0936] and ssuB [b0933] and ssuC [b0934] | -
Nicotinic acid uptake (periplasm) | Nicotinate [periplasm] -> Nicotinate [cytosol] | several | - | - | -
NMN permease (periplasm) | NMN [periplasm] -> NMN [cytosol] | several | - | pnuC [b0751] | -
NMN transport via NMN glycohydrolase (periplasm) | H2O [cytosol] + NMN [periplasm] -> H+ [cytosol] + Nicotinamide [cytosol] + Alpha-D-Ribose 5-phosphate [cytosol] | several | 3.2.2.14 | - | -
Orotate transport via proton symport (2 H) (periplasm) | 2 H+ [periplasm] + Orotate [periplasm] -> 2 H+ [cytosol] + Orotate [cytosol] | several | - | dctA [b3528] | -
Phosphatidate transport via ABC system (n-C12:0, periplasm) | ATP [cytosol] + H2O [cytosol] + 1,2-didodecanoyl-sn-glycerol 3-phosphate [cytosol] -> ADP [cytosol] + H+ [cytosol] + Phosphate [cytosol] + 1,2-didodecanoyl-sn-glycerol 3-phosphate [periplasm] | several | - | msbA [b0914] | -
Phosphatidate transport via ABC system (n-C14:0, periplasm) | ATP [cytosol] + H2O [cytosol] + 1,2-ditetradecanoyl-sn-glycerol 3-phosphate [cytosol] -> ADP [cytosol] + H+ [cytosol] + Phosphate [cytosol] + 1,2-ditetradecanoyl-sn-glycerol 3-phosphate [periplasm] | several | - | msbA [b0914] | -
Phosphatidate transport via ABC system (n-C14:1, periplasm) | ATP [cytosol] + H2O [cytosol] + 1,2-ditetradec-7-enoyl-sn-glycerol 3-phosphate [cytosol] -> ADP [cytosol] + H+ [cytosol] + Phosphate [cytosol] + 1,2-ditetradec-7-enoyl-sn-glycerol 3-phosphate [periplasm] | several | - | msbA [b0914] | -
Phosphatidate transport via ABC system (n-C16:0, periplasm) | ATP [cytosol] + H2O [cytosol] + 1,2-dihexadecanoyl-sn-glycerol 3-phosphate [cytosol] -> ADP [cytosol] + H+ [cytosol] + Phosphate [cytosol] + 1,2-dihexadecanoyl-sn-glycerol 3-phosphate [periplasm] | several | - | msbA [b0914] | -
Phosphatidate transport via ABC system (n-C16:1, periplasm) | ATP [cytosol] + H2O [cytosol] + 1,2-dihexadec-9-enoyl-sn-glycerol 3-phosphate [cytosol] -> ADP [cytosol] + H+ [cytosol] + Phosphate [cytosol] + 1,2-dihexadec-9-enoyl-sn-glycerol 3-phosphate [periplasm] | several | - | msbA [b0914] | -
Phosphatidate transport via ABC system (n-C18:0, periplasm) | ATP [cytosol] + H2O [cytosol] + 1,2-dioctadecanoyl-sn-glycerol 3-phosphate [cytosol] -> ADP [cytosol] + H+ [cytosol] + Phosphate [cytosol] + 1,2-dioctadecanoyl-sn-glycerol 3-phosphate [periplasm] | several | - | msbA [b0914] | -
Phosphatidate transport via ABC system (n-C18:1, periplasm) | ATP [cytosol] + H2O [cytosol] + 1,2-dioctadec-11-enoyl-sn-glycerol 3-phosphate [cytosol] -> ADP [cytosol] + H+ [cytosol] + Phosphate [cytosol] + 1,2-dioctadec-11-enoyl-sn-glycerol 3-phosphate [periplasm] | several | - | msbA [b0914] | -
Phenylacetaldehyde reversible transport via proton symport (periplasm) | H+ [periplasm] + Phenylacetaldehyde [periplasm] <-> H+ [cytosol] + Phenylacetaldehyde [cytosol] | several | - | - | -
Phosphatidylethanolamine transport via ABC system (n-C12:0, periplasm) | ATP [cytosol] + H2O [cytosol] + Phosphatidylethanolamine (didodecanoyl, n-C12:0) [cytosol] -> ADP [cytosol] + H+ [cytosol] + Phosphate [cytosol] + Phosphatidylethanolamine (didodecanoyl, n-C12:0) [periplasm] | several | - | msbA [b0914] | -
Phosphatidylethanolamine transport via ABC system (n-C14:0, periplasm) | ATP [cytosol] + H2O [cytosol] + Phosphatidylethanolamine (ditetradecanoyl, n-C14:0) [cytosol] -> ADP [cytosol] + H+ [cytosol] + Phosphate [cytosol] + Phosphatidylethanolamine (ditetradecanoyl, n-C14:0) [periplasm] | several | - | msbA [b0914] | -
Phosphatidylethanolamine transport via ABC system (n-C14:1, periplasm) | ATP [cytosol] + H2O [cytosol] + Phosphatidylethanolamine (ditetradec-7-enoyl, n-C14:1) [cytosol] -> ADP [cytosol] + H+ [cytosol] + Phosphate [cytosol] + Phosphatidylethanolamine (ditetradec-7-enoyl, n-C14:1) [periplasm] | several | - | msbA [b0914] | -
Phosphatidylethanolamine transport via ABC system (n-C16:0, periplasm) | ATP [cytosol] + H2O [cytosol] + Phosphatidylethanolamine (dihexadecanoyl, n-C16:0) [cytosol] -> ADP [cytosol] + H+ [cytosol] + Phosphate [cytosol] + Phosphatidylethanolamine (dihexadecanoyl, n-C16:0) [periplasm] | several | - | msbA [b0914] | -
Phosphatidylethanolamine transport via ABC system (n-C16:1, periplasm) | ATP [cytosol] + H2O [cytosol] + Phosphatidylethanolamine (dihexadec-9enoyl, n-C16:1) [cytosol] -> ADP [cytosol] + H+ [cytosol] + Phosphate [cytosol] + Phosphatidylethanolamine (dihexadec-9enoyl, n-C16:1) [periplasm] | several | - | msbA [b0914] | -
Phosphatidylethanolamine transport via ABC system (n-C18:0, periplasm) | ATP [cytosol] + H2O [cytosol] + Phosphatidylethanolamine (dioctadecanoyl, n-C18:0) [cytosol] -> ADP [cytosol] + H+ [cytosol] + Phosphate [cytosol] + Phosphatidylethanolamine (dioctadecanoyl, n-C18:0) [periplasm] | several | - | msbA [b0914] | -
Phosphatidylethanolamine transport via ABC system (n-C18:1, periplasm) | ATP [cytosol] + H2O [cytosol] + Phosphatidylethanolamine (dioctadec-11-enoyl, n-C18:1) [cytosol] -> ADP [cytosol] + H+ [cytosol] + Phosphate [cytosol] + Phosphatidylethanolamine (dioctadec-11-enoyl, n-C18:1) [periplasm] | several | - | msbA [b0914] | -
Phosphatidylglycerol transport via ABC system (n-C12:0, periplasm) | ATP [cytosol] + H2O [cytosol] + Phosphatidylglycerol (didodecanoyl, n-C12:0) [cytosol] -> ADP [cytosol] + H+ [cytosol] + Phosphate [cytosol] + Phosphatidylglycerol (didodecanoyl, n-C12:0) [periplasm] | several | - | msbA [b0914] | -
Phosphatidylglycerol transport via ABC system (n-C14:0, periplasm) | ATP [cytosol] + H2O [cytosol] + Phosphatidylglycerol (ditetradecanoyl, n-C14:0) [cytosol] -> ADP [cytosol] + H+ [cytosol] + Phosphate [cytosol] + Phosphatidylglycerol (ditetradecanoyl, n-C14:0) [periplasm] | several | - | msbA [b0914] | -
Phosphatidylglycerol transport via ABC system (n-C14:1, periplasm) | ATP [cytosol] + H2O [cytosol] + Phosphatidylglycerol (ditetradec-7-enoyl, n-C14:1) [cytosol] -> ADP [cytosol] + H+ [cytosol] + Phosphate [cytosol] + Phosphatidylglycerol (ditetradec-7-enoyl, n-C14:1) [periplasm] | several | - | msbA [b0914] | -
Phosphatidylglycerol transport via ABC system (n-C16:0, periplasm) | ATP [cytosol] + H2O [cytosol] + Phosphatidylglycerol (dihexadecanoyl, n-C16:0) [cytosol] -> ADP [cytosol] + H+ [cytosol] + Phosphate [cytosol] + Phosphatidylglycerol (dihexadecanoyl, n-C16:0) [periplasm] | several | - | msbA [b0914] | -
Phosphatidylglycerol transport via ABC system (n-C16:1, periplasm) | ATP [cytosol] + H2O [cytosol] + Phosphatidylglycerol (dihexadec-9-enoyl, n-C16:1) [cytosol] -> ADP [cytosol] + H+ [cytosol] + Phosphate [cytosol] + Phosphatidylglycerol (dihexadec-9-enoyl, n-C16:1) [periplasm] | several | - | msbA [b0914] | -
Phosphatidylglycerol transport via ABC system (n-C18:0, periplasm) | ATP [cytosol] + H2O [cytosol] + Phosphatidylglycerol (dioctadecanoyl, n-C18:0) [cytosol] -> ADP [cytosol] + H+ [cytosol] + Phosphate [cytosol] + Phosphatidylglycerol (dioctadecanoyl, n-C18:0) [periplasm] | several | - | msbA [b0914] | -
Phosphatidylglycerol transport via ABC system (n-C18:1, periplasm) | ATP [cytosol] + H2O [cytosol] + Phosphatidylglycerol (dioctadec-11-enoyl, n-C18:1) [cytosol] -> ADP [cytosol] + H+ [cytosol] + Phosphate [cytosol] + Phosphatidylglycerol (dioctadec-11-enoyl, n-C18:1) [periplasm] | several | - | msbA [b0914] | -
Phosphatidylglycerophosphate transport via ABC system (n-C12:0, periplasm) | ATP [cytosol] + H2O [cytosol] + Phosphatidylglycerophosphate (didodecanoyl, n-C12:0) [cytosol] -> ADP [cytosol] + H+ [cytosol] + Phosphate [cytosol] + Phosphatidylglycerophosphate (didodecanoyl, n-C12:0) [periplasm] | several | - | msbA [b0914] | -
Phosphatidylglycerophosphate transport via ABC system (n-C14:0, periplasm) | ATP [cytosol] + H2O [cytosol] + Phosphatidylglycerophosphate (ditetradecanoyl, n-C14:0) [cytosol] -> ADP [cytosol] + H+ [cytosol] + Phosphate [cytosol] + Phosphatidylglycerophosphate (ditetradecanoyl, n-C14:0) [periplasm] | several | - | msbA [b0914] | -
Phosphatidylglycerophosphate transport via ABC system (n-C14:1, periplasm) | ATP [cytosol] + H2O [cytosol] + Phosphatidylglycerophosphate (ditetradec-7-enoyl, n-C14:1) [cytosol] -> ADP [cytosol] + H+ [cytosol] + Phosphate [cytosol] + Phosphatidylglycerophosphate (ditetradec-7-enoyl, n-C14:1) [periplasm] | several | - | msbA [b0914] | -
Phosphatidylglycerophosphate transport via ABC system (n-C16:0, periplasm) | ATP [cytosol] + H2O [cytosol] + Phosphatidylglycerophosphate (dihexadecanoyl, n-C16:0) [cytosol] -> ADP [cytosol] + H+ [cytosol] + Phosphate [cytosol] + Phosphatidylglycerophosphate (dihexadecanoyl, n-C16:0) [periplasm] | several | - | msbA [b0914] | -
Phosphatidylglycerophosphate transport via ABC system (n-C16:1, periplasm) | ATP [cytosol] + H2O [cytosol] + Phosphatidylglycerophosphate (dihexadec-9-enoyl, n-C16:1) [cytosol] -> ADP [cytosol] + H+ [cytosol] + Phosphate [cytosol] + Phosphatidylglycerophosphate (dihexadec-9-enoyl, n-C16:1) [periplasm] | several | - | msbA [b0914] | -
Phosphatidylglycerophosphate transport via ABC system (n-C18:0, periplasm) | ATP [cytosol] + H2O [cytosol] + Phosphatidylglycerophosphate (dioctadecanoyl, n-C18:0) [cytosol] -> ADP [cytosol] + H+ [cytosol] + Phosphate [cytosol] + Phosphatidylglycerophosphate (dioctadecanoyl, n-C18:0) [periplasm] | several | - | msbA [b0914] | -
Phosphatidylglycerophosphate transport via ABC system (n-C18:1, periplasm) | ATP [cytosol] + H2O [cytosol] + Phosphatidylglycerophosphate (dioctadec-11-enoyl, n-C18:1) [cytosol] -> ADP [cytosol] + H+ [cytosol] + Phosphate [cytosol] + Phosphatidylglycerophosphate (dioctadec-11-enoyl, n-C18:1) [periplasm] | several | - | msbA [b0914] | -
Protoheme transport via ABC system (periplasm) | ATP [cytosol] + H2O [cytosol] + Protoheme [cytosol] -> ADP [cytosol] + H+ [cytosol] + Phosphate [cytosol] + Protoheme [periplasm] | several | 3.6.3.41 | ccmA [b2201] and ccmB [b2200] and ccmC [b2199] and ccmD [b2198] and ccmE [b2197] | -
L-phenylalanine reversible transport via proton symport (periplasm) | H+ [periplasm] + L-Phenylalanine [periplasm] <-> H+ [cytosol] + L-Phenylalanine [cytosol] | several | - | yddG [b1473] or aroP [b0112] or pheP [b0576] | -
Pantothenate sodium symporter (periplasm) | Sodium [periplasm] + (R)-Pantothenate [periplasm] -> Sodium [cytosol] + (R)-Pantothenate [cytosol] | several | - | panF [b3258] | -
Propanal transport via channel (periplasm) | Propanal [cytosol] <-> Propanal [periplasm] | several | - | - | -
Na+/Propionate symporter (periplasm) | Sodium [periplasm] + Propionate (n-C3:0) [periplasm] -> Sodium [cytosol] + Propionate (n-C3:0) [cytosol] | several | - | putP [b1015] | -
3-phenylpropionate transport via proton symport, reversible (periplasm) | H+ [periplasm] + Phenylpropanoate [periplasm] <-> H+ [cytosol] + Phenylpropanoate [cytosol] | several | - | hcaT [b2536] | -
L-Prolinylglycine (Pro-Gly) transport via ABC system (periplasm) | ATP [cytosol] + H2O [cytosol] + L-Prolinylglycine [periplasm] -> ADP [cytosol] + H+ [cytosol] + Phosphate [cytosol] + L-Prolinylglycine [cytosol] | several | - | dppA [b3544] and dppB [b3543] and dppC [b3542] and dppD [b3541] and dppF [b3540] | -
L-proline transport via ABC system (periplasm) | ATP [cytosol] + H2O [cytosol] + L-Proline [periplasm] -> ADP [cytosol] + H+ [cytosol] + Phosphate [cytosol] + L-Proline [cytosol] | several | - | proV [b2677] and proW [b2678] and proX [b2679] | -
L-proline reversible transport via proton symport (periplasm) | H+ [periplasm] + L-Proline [periplasm] <-> H+ [cytosol] + L-Proline [cytosol] | several | - | proP [b4111] | -
Na+/Proline-L symporter (periplasm) | Sodium [periplasm] + L-Proline [periplasm] -> Sodium [cytosol] + L-Proline [cytosol] | several | - | putP [b1015] | -
Psicoselysine transport via proton symport (periplasm) | H+ [periplasm] + Psicoselysine [periplasm] -> H+ [cytosol] + Psicoselysine [cytosol] | several | - | frlA [b3370] | -
Putrescine transport via ABC system (periplasm) | ATP [cytosol] + H2O [cytosol] + Putrescine [periplasm] -> ADP [cytosol] + H+ [cytosol] + Phosphate [cytosol] + Putrescine [cytosol] | several | 3.6.3.31 | (potF [b0854] and potG [b0855] and potH [b0856] and potI [b0857]) or (potA [b1126] and potB [b1125] and potC [b1124] and potD [b1123]) or (ydcS [b1440] and ydcT [b1441] and ydcU [b1442] and ydcV [b1443]) | -
Putrescine/ornithine antiporter (periplasm) | Ornithine [cytosol] + Putrescine [periplasm] <-> Putrescine [cytosol] + Ornithine [periplasm] | several | - | potE [b0692] | -
Arginine/ornithine antiporter (periplasm) | Ornithine [cytosol] + L-Arginine [periplasm] <-> L-Arginine [cytosol] + Ornithine [periplasm] | several | - | ydgI [b1605] | -
Arginine/agmatine antiport (periplasm) | Agmatine [cytosol] + L-Arginine [periplasm] <-> L-Arginine [cytosol] + Agmatine [periplasm] | several | - | adiC [b4115] | -
L-arginine transport out via proton antiport (cytoplasm to periplasm) | L-Arginine [cytosol] + H+ [periplasm] -> H+ [cytosol] + L-Arginine [periplasm] | several | - | argO [b2923] | -
L-arginine transport via ABC system (periplasm) | ATP [cytosol] + H2O [cytosol] + L-Arginine [periplasm] -> ADP [cytosol] + L-Arginine [cytosol] + H+ [cytosol] + Phosphate [cytosol] | several | 3.6.3.21 | (argT [b2310] and hisM [b2307] and hisP [b2306] and hisQ [b2308]) or (artI [b0863] and artJ [b0860] and artM [b0861] and artP [b0864] and artQ [b0862]) | -
Ornithine transport via ABC system (periplasm) | ATP [cytosol] + H2O [cytosol] + Ornithine [periplasm] -> ADP [cytosol] + H+ [cytosol] + Ornithine [cytosol] + Phosphate [cytosol] | several | 3.6.3.21 | argT [b2310] and hisM [b2307] and hisP [b2306] and hisQ [b2308] | -
Putrescine transport in via proton symport | H+ [periplasm] + Putrescine [periplasm] -> H+ [cytosol] + Putrescine [cytosol] | several | - | puuP [b1296] or potE [b0692] | -
Pyridoxamine import | Pyridoxamine [periplasm] -> Pyridoxamine [cytosol] | several | - | - | -
Pyridoxine import | Pyridoxine [periplasm] -> Pyridoxine [cytosol] | several | - | - | -
Pyridoxal import | Pyridoxal [periplasm] -> Pyridoxal [cytosol] | several | - | - | -
Quinate transport (periplasm) | Quinate [periplasm] <-> Quinate [cytosol] | several | - | - | -
D-ribose transport via ABC system (periplasm) | ATP [cytosol] + H2O [cytosol] + D-Ribose [periplasm] -> ADP [cytosol] + H+ [cytosol] + Phosphate [cytosol] + D-Ribose [cytosol] | several | 3.6.3.17 | (yjfF [b4231] and ytfQ [b4227] and ytfR [b4485] and ytfT [b4230]) or (rbsA [b3749] and rbsB [b3751] and rbsC [b3750] and rbsD [b3748]) or (alsA [b4087] and alsB [b4088] and alsC [b4086]) | -
L-rhamnose transport via proton symport (periplasm) | H+ [periplasm] + L-Rhamnose [periplasm] -> H+ [cytosol] + L-Rhamnose [cytosol] | several | - | rhaT [b3907] | -
D-sorbitol transport via PEP:Pyr PTS (periplasm) | Phosphoenolpyruvate [cytosol] + D-Sorbitol [periplasm] -> Pyruvate [cytosol] + D-Sorbitol 6-phosphate [cytosol] | several | - | ptsH [b2415] and ptsI [b2416] and srlA [b2702] and srlB [b2704] and srlE [b2703] | -
L-serine reversible transport via proton symport (periplasm) | H+ [periplasm] + L-Serine [periplasm] <-> H+ [cytosol] + L-Serine [cytosol] | several | - | sdaC [b2796] or tdcC [b3116] | -
L-serine via sodium symport (periplasm) | Sodium [periplasm] + L-Serine [periplasm] -> Sodium [cytosol] + L-Serine [cytosol] | several | - | sstT [b3089] | -
Shikimate transport in via proton symport (periplasm) | H+ [periplasm] + Shikimate [periplasm] -> H+ [cytosol] + Shikimate [cytosol] | several | - | shiA [b1981] | -
Sucrose transport via PEP:Pyr  (periplasm) | Phosphoenolpyruvate [cytosol] + Sucrose [periplasm] -> Pyruvate [cytosol] + Sucrose 6-phosphate [cytosol] | several | - | crr [b2417] and murP [b2429] and ptsH [b2415] and ptsI [b2416] | -
Sulfoacetate transport via ABC system (periplasm) | ATP [cytosol] + H2O [cytosol] + Sulfoacetate [periplasm] -> ADP [cytosol] + H+ [cytosol] + Phosphate [cytosol] + Sulfoacetate [cytosol] | several | - | ssuA [b0936] and ssuB [b0933] and ssuC [b0934] | -
D-tartrate transport via proton symport (3 H) (periplasm) | 3 H+ [periplasm] + D-tartrate [periplasm] -> 3 H+ [cytosol] + D-tartrate [cytosol] | several | - | dcuB [b4123] | -
Taurine transport via ABC system (periplasm) | ATP [cytosol] + H2O [cytosol] + Taurine [periplasm] -> ADP [cytosol] + H+ [cytosol] + Phosphate [cytosol] + Taurine [cytosol] | several | 3.6.3.36 | tauA [b0365] and tauB [b0366] and tauC [b0367] | -
Thiol:disulfide reductase (DsbC) | Fused thiol:disulfide interchange protein (reduced) [cytosol] + Protein disulfide isomerase II (oxidized) [periplasm] -> Fused thiol:disulfide interchange protein (oxidized) [cytosol] + Protein disulfide isomerase II (reduced) [periplasm] | several | - | dsbC [b2893] and dsbD [b4136] | -
Thiol:disulfide reductase (DsbG) | Fused thiol:disulfide interchange protein (reduced) [cytosol] + Periplasmic disulfide isomerase/thiol-disulphide oxidase (oxidized) [periplasm] -> Fused thiol:disulfide interchange protein (oxidized) [cytosol] + Periplasmic disulfide isomerase/thiol-disulphide oxidase (reduced) [periplasm] | several | - | dsbD [b4136] and dsbG [b0604] | -
Thymidine transport in via proton symport (periplasm) | H+ [periplasm] + Thymidine [periplasm] -> H+ [cytosol] + Thymidine [cytosol] | several | - | nupC [b2393] or nupG [b2964] | -
Thymidine transport in via proton symport (periplasm) | H+ [periplasm] + Thymidine [periplasm] <-> H+ [cytosol] + Thymidine [cytosol] | several | - | xapB [b2406] | -
Thiamine transport via ABC system (periplasm) | ATP [cytosol] + H2O [cytosol] + Thiamin [periplasm] -> ADP [cytosol] + H+ [cytosol] + Phosphate [cytosol] + Thiamin [cytosol] | several | - | thiB [b0068] and thiP [b0067] and thiQ [b0066] | -
Thymine transport out via proton antiport (periplasm) | Thymine [cytosol] + H+ [periplasm] -> H+ [cytosol] + Thymine [periplasm] | several | - | - | -
Trehalose transport via PEP:Pyr PTS (periplasm) | Phosphoenolpyruvate [cytosol] + Trehalose [periplasm] -> Pyruvate [cytosol] + Alpha,alpha'-Trehalose 6-phosphate [cytosol] | several | 2.7.1.69 | crr [b2417] and ptsH [b2415] and ptsI [b2416] and treB [b4240] | -
L-tryptophan reversible transport via proton symport (periplasm) | H+ [periplasm] + L-Tryptophan [periplasm] <-> H+ [cytosol] + L-Tryptophan [cytosol] | several | - | mtr [b3161] or tnaB [b3709] or yddG [b1473] or aroP [b0112] | -
L-tyrosine reversible transport via proton symport (periplasm) | H+ [periplasm] + L-Tyrosine [periplasm] <-> H+ [cytosol] + L-Tyrosine [cytosol] | several | - | yddG [b1473] or tyrP [b1907] or aroP [b0112] or pheP [b0576] | -
Uracil transport in via proton symport (periplasm) | H+ [periplasm] + Uracil [periplasm] -> H+ [cytosol] + Uracil [cytosol] | several | - | uraA [b2497] | -
Uracil transport in via proton symport (periplasm) | H+ [periplasm] + Uracil [periplasm] <-> H+ [cytosol] + Uracil [cytosol] | several | - | rutG [b1006] | -
Urea transport via facilitate diffusion (periplasm) | Urea [periplasm] <-> Urea [cytosol] | several | - | glpF [b3927] | -
Uridine transport in via proton symport (periplasm) | H+ [periplasm] + Uridine [periplasm] -> H+ [cytosol] + Uridine [cytosol] | several | - | nupC [b2393] or nupG [b2964] | -
Uridine transport in via proton symport (periplasm) | H+ [periplasm] + Uridine [periplasm] <-> H+ [cytosol] + Uridine [cytosol] | several | - | xapB [b2406] | -
L-valine transport via ABC system (periplasm) | ATP [cytosol] + H2O [cytosol] + L-Valine [periplasm] -> ADP [cytosol] + H+ [cytosol] + Phosphate [cytosol] + L-Valine [cytosol] | several | - | livF [b3454] and livG [b3455] and livH [b3457] and livJ [b3460] and livM [b3456] | -
L-valine reversible transport via proton symport (periplasm) | H+ [periplasm] + L-Valine [periplasm] <-> H+ [cytosol] + L-Valine [cytosol] | several | - | brnQ [b0401] or (ygaH [b2683] and ygaZ [b2682]) | -
Xanthine transport in via proton symport (periplasm) | H+ [periplasm] + Xanthine [periplasm] -> H+ [cytosol] + Xanthine [cytosol] | several | - | xanP [b3654] or xanQ [b2882] | -
Xanthine reversible transport (periplasm) | Xanthine [periplasm] <-> Xanthine [cytosol] | several | - | - | -
Xanthosine transport via proton symport (periplasm) | H+ [periplasm] + Xanthosine [periplasm] <-> H+ [cytosol] + Xanthosine [cytosol] | several | - | xapB [b2406] | -
L-xylulose transport in via proton symport (periplasm) | H+ [periplasm] + L-Xylulose [periplasm] -> H+ [cytosol] + L-Xylulose [cytosol] | several | - | yiaM [b3577] and yiaN [b3578] and yiaO [b3579] | -
D-xylose transport via ABC system (periplasm) | ATP [cytosol] + H2O [cytosol] + D-Xylose [periplasm] -> ADP [cytosol] + H+ [cytosol] + Phosphate [cytosol] + D-Xylose [cytosol] | several | - | xylF [b3566] and xylG [b3567] and xylH [b3568] | -
D-xylose transport in via proton symport (periplasm) | H+ [periplasm] + D-Xylose [periplasm] -> H+ [cytosol] + D-Xylose [cytosol] | several | - | xylE [b4031] | -
L-arabinose transport via ABC system (periplasm) | ATP [cytosol] + H2O [cytosol] + L-Arabinose [periplasm] -> ADP [cytosol] + L-Arabinose [cytosol] + H+ [cytosol] + Phosphate [cytosol] | several | 3.6.3.17 | araF [b1901] and araG [b1900] and araH [b4460] | -
L-arabinose transport via proton symport (periplasm) | L-Arabinose [periplasm] + H+ [periplasm] <-> L-Arabinose [cytosol] + H+ [cytosol] | several | - | araE [b2841] | -
L-arabinose transport via proton antiport (periplasm) | L-Arabinose [cytosol] + H+ [periplasm] -> H+ [cytosol] + L-Arabinose [periplasm] | several | - | ydeA [b1528] | -
Lysine/Cadaverine antiporter (periplasm) | 1,5-Diaminopentane [cytosol] + H+ [periplasm] + L-Lysine [periplasm] -> H+ [cytosol] + L-Lysine [cytosol] + 1,5-Diaminopentane [periplasm] | several | - | cadB [b4132] | -
L-lysine transport out via proton antiport (cytoplasm to periplasm) | L-Lysine [cytosol] + H+ [periplasm] -> H+ [cytosol] + L-Lysine [periplasm] | several | - | argO [b2923] | -
L-lysine transport via ABC system (periplasm) | ATP [cytosol] + H2O [cytosol] + L-Lysine [periplasm] -> ADP [cytosol] + H+ [cytosol] + L-Lysine [cytosol] + Phosphate [cytosol] | several | 3.6.3.21 | argT [b2310] and hisM [b2307] and hisP [b2306] and hisQ [b2308] | -
L-lysine transport in via proton symport (periplasm) | H+ [periplasm] + L-Lysine [periplasm] -> H+ [cytosol] + L-Lysine [cytosol] | several | - | lysP [b2156] | -
Citrate transport out via proton antiport (periplasm) | Citrate [cytosol] + H+ [periplasm] -> H+ [cytosol] + Citrate [periplasm] | several | - | - | -
Citrate transport via succinate antiport (periplasm) | Succinate [cytosol] + Citrate [periplasm] -> Citrate [cytosol] + Succinate [periplasm] | several | - | citT [b0612] | -
Succinate transport via proton symport (2 H) (periplasm) | 2 H+ [periplasm] + Succinate [periplasm] -> 2 H+ [cytosol] + Succinate [cytosol] | several | - | dctA [b3528] | -
Succinate:aspartate antiporter (periplasm) | Succinate [cytosol] + L-Aspartate [periplasm] -> L-Aspartate [cytosol] + Succinate [periplasm] | several | - | dcuA [b4138] or dcuB [b4123] or dcuC [b0621] | - Closed in the default model.
Succintate transport via proton symport (3 H) (periplasm) | 3 H+ [periplasm] + Succinate [periplasm] -> 3 H+ [cytosol] + Succinate [cytosol] | several | - | dcuB [b4123] or dcuA [b4138] | -
Succinate transport out via proton antiport (periplasm) | Succinate [cytosol] + H+ [periplasm] -> H+ [cytosol] + Succinate [periplasm] | several | - | - | -
Tartrate/succinate antiporter (periplasm) | Succinate [cytosol] + L-tartrate [periplasm] <-> L-tartrate [cytosol] + Succinate [periplasm] | several | - | ttdT [b3063] | -
Succinate:fumarate antiporter (periplasm) | Succinate [cytosol] + Fumarate [periplasm] -> Fumarate [cytosol] + Succinate [periplasm] | several | - | dcuB [b4123] or dcuC [b0621] or dcuA [b4138] | - Closed in the default model.
Succinate:malate antiporter (periplasm) | Succinate [cytosol] + L-Malate [periplasm] -> L-Malate [cytosol] + Succinate [periplasm] | several | - | dcuA [b4138] or dcuB [b4123] or dcuC [b0621] | - Closed in the default model.
L-malate transport out via proton antiport (periplasm) | L-Malate [cytosol] + H+ [periplasm] -> H+ [cytosol] + L-Malate [periplasm] | several | - | - | -
Malate transport via proton symport (2 H) (periplasm) | 2 H+ [periplasm] + L-Malate [periplasm] -> 2 H+ [cytosol] + L-Malate [cytosol] | several | - | dctA [b3528] | -
Malate transport via proton symport (3 H) (periplasm) | 3 H+ [periplasm] + L-Malate [periplasm] -> 3 H+ [cytosol] + L-Malate [cytosol] | several | - | dcuB [b4123] or dcuA [b4138] | -
Succinate:D-tartrate antiporter (periplasm) | Succinate [cytosol] + D-tartrate [periplasm] -> D-tartrate [cytosol] + Succinate [periplasm] | several | - | dcuB [b4123] | - Closed in the default model.
D-carnitine transport via ABC system (periplasm) | ATP [cytosol] + H2O [cytosol] + D-Carnitine [periplasm] -> ADP [cytosol] + D-Carnitine [cytosol] + H+ [cytosol] + Phosphate [cytosol] | several | - | proV [b2677] and proW [b2678] and proX [b2679] | -
D-carnitine outward transport (H+ antiport) | D-Carnitine [periplasm] + H+ [periplasm] <-> D-Carnitine [cytosol] + H+ [cytosol] | several | - | proP [b4111] | -
L-carnitine/D-carnitine antiporter (periplasm) | D-Carnitine [cytosol] + L-Carnitine [periplasm] -> L-Carnitine [cytosol] + D-Carnitine [periplasm] | several | - | caiT [b0040] | -
L-cysteine export via ABC system (cytoplasm to periplasm) | ATP [cytosol] + L-Cysteine [cytosol] + H2O [cytosol] -> ADP [cytosol] + H+ [cytosol] + Phosphate [cytosol] + L-Cysteine [periplasm] | several | 3.6.3.21 | cydC [b0886] and cydD [b0887] | -
L-cysteine uptake via ABC system (periplasm) | ATP [cytosol] + H2O [cytosol] + L-Cysteine [periplasm] -> ADP [cytosol] + L-Cysteine [cytosol] + H+ [cytosol] + Phosphate [cytosol] | several | 3.6.3.21 | - | -
L-cysteine export via facilitated transport | L-Cysteine [cytosol] -> L-Cysteine [periplasm] | several | - | eamB [b2578] or eamA [b1533] | -
Formate transport via proton symport (uptake only, periplasm) | Formate [periplasm] + H+ [periplasm] -> Formate [cytosol] + H+ [cytosol] | several | - | focA [b0904] or focB [b2492] | -
Formate transport via diffusion (cytoplasm to periplasm) | Formate [cytosol] -> Formate [periplasm] | several | - | focA [b0904] or focB [b2492] | -
Glutathione export via ABC system (cytoplasm to periplasm) | ATP [cytosol] + Reduced glutathione [cytosol] + H2O [cytosol] -> ADP [cytosol] + H+ [cytosol] + Phosphate [cytosol] + Reduced glutathione [periplasm] | several | - | cydC [b0886] and cydD [b0887] | -
Reduced glutathione via ABC system (periplasm) | ATP [cytosol] + H2O [cytosol] + Reduced glutathione [periplasm] -> ADP [cytosol] + Reduced glutathione [cytosol] + H+ [cytosol] + Phosphate [cytosol] | several | - | gsiA [b0829] and gsiB [b0830] and gsiC [b0831] and gsiD [b0832] | -
Indole transport via proton symport, irreversible (periplasm) | H+ [cytosol] + Indole [cytosol] -> H+ [periplasm] + Indole [periplasm] | several | - | (acrE [b3265] and acrF [b3266]) and tolC [b3035] | -
Indole transport via proton symport, reversible (periplasm) | H+ [periplasm] + Indole [periplasm] <-> H+ [cytosol] + Indole [cytosol] | several | - | mtr [b3161] | -
Lactose transport via proton aniport (periplasm) | Lactose [cytosol] + H+ [periplasm] -> H+ [cytosol] + Lactose [periplasm] | several | - | setB [b2170] or setA [b0070] or ydeA [b1528] | -
Lactose transport via proton symport (periplasm) | H+ [periplasm] + Lactose [periplasm] <-> H+ [cytosol] + Lactose [cytosol] | several | - | lacY [b0343] | -
Melibiose transport in via symport (periplasm) | H+ [periplasm] + Melibiose [periplasm] -> H+ [cytosol] + Melibiose [cytosol] | several | - | melB [b4120] | -
Melibiose transport in via antiport (periplasm) | Melibiose [cytosol] + H+ [periplasm] -> H+ [cytosol] + Melibiose [periplasm] | several | - | ydeA [b1528] | -
Spermidine transport via ABC system (periplasm) | ATP [cytosol] + H2O [cytosol] + Spermidine [periplasm] -> ADP [cytosol] + H+ [cytosol] + Phosphate [cytosol] + Spermidine [cytosol] | several | 3.6.3.31 | (potA [b1126] and potB [b1125] and potC [b1124] and potD [b1123]) or (ydcS [b1440] and ydcT [b1441] and ydcU [b1442] and ydcV [b1443]) | -
Spermidine transport out via proton antiport (periplasm) | Spermidine [cytosol] + H+ [periplasm] -> H+ [cytosol] + Spermidine [periplasm] | several | - | mdtI [b1599] and mdtJ [b1600] | -
L-threonine transport via ABC system (periplasm) | ATP [cytosol] + H2O [cytosol] + L-Threonine [periplasm] -> ADP [cytosol] + H+ [cytosol] + Phosphate [cytosol] + L-Threonine [cytosol] | several | - | livF [b3454] and livG [b3455] and livH [b3457] and livJ [b3460] and livM [b3456] | -
L-threonine efflux transport via proton antiport (periplasm) | L-Threonine [cytosol] + H+ [periplasm] -> H+ [cytosol] + L-Threonine [periplasm] | several | - | rhtA [b0813] or rhtC [b3823] | -
L-threonine reversible transport via proton symport (periplasm) | H+ [periplasm] + L-Threonine [periplasm] <-> H+ [cytosol] + L-Threonine [cytosol] | several | - | tdcC [b3116] | -
L-threonine  via sodium symport (periplasm) | Sodium [periplasm] + L-Threonine [periplasm] -> Sodium [cytosol] + L-Threonine [cytosol] | several | - | sstT [b3089] | -

Subsystem: Transport, Inner Membrane